1261060.4 (emmamglass/Gardnerella_Pangenome): Purine metabolism
Organism: Gardnerella vaginalis JCP7672
64 reactions and 64 genes.
The model file names no subsystems; reactions are grouped by the subsystem or pathway that their identifiers have in BiGG, VMH, KEGG or MetaCyc, so a group may be only a fragment of its pathway.
The model names genes by KEGG entries, such as gvg:HMPREF0421_20854. These are probably homologs, not this organism's own genes.

reaction | equation | compartment | EC | gene rule | PMID
rxn03039_c: 1-(5'-Phosphoribosyl)-5-Amino-4-Imidazolecarboxamide:Pyrophosphate Phosphoribosyltransferase | 5-Amino-4-imidazolecarboxyamide + PRPP => AICAR + PPi + H+ | cytosol | 2.4.2.7 | gvg:HMPREF0421_20854 or syf:Synpcc7942_2454 | -
rxn35698_c: 6-N-(1,2-Dicarboxyethyl)Amp Amp-Lyase | SAICAR <=> Fumarate + AICAR | cytosol | 4.3.2.2 | gvh:HMPREF9231_0908 | -
rxn27708_c: 6-N-(1,2-dicarboxyethyl)AMP AMP-lyase | Adenylosuccinate <=> AMP + Fumarate | cytosol | 4.3.2.2 | gvh:HMPREF9231_0908 | -
rxn27692_c: 10-Formyltetrahydrofolate:5'-phosphoribosyl-5-amino-4- | 10-Formyltetrahydrofolate + AICAR <=> FAICAR + Tetrahydrofolate | cytosol | 2.1.2.3 | gvh:HMPREF9231_0718 | -
rxn32750_c: Phosphoribosylglycinamide Formyltransferase | 10-Formyltetrahydrofolate + GAR <=> H+ + Tetrahydrofolate + N-Formyl-GAR | cytosol | 2.1.2.2 | gvh:HMPREF9231_0696 | -
rxn32174_c: Phosphoribosylformylglycinamidine Synthase | H2O + ATP + L-Glutamine + N-Formyl-GAR => ADP + Phosphate + L-Glutamate + H+ + 5'-Phosphoribosylformylglycinamidine | cytosol | 6.3.5.3 | gvh:HMPREF9231_0694 | -
rxn32851_c: Phosphoribosylformylglycinamidine Cyclo-Ligase | 5'-Phosphoribosylformylglycinamidine + ATP <=> ADP + Phosphate + H+ + AIR | cytosol | 6.3.3.1 | gvh:HMPREF9231_0692 | -
rxn05114_c: 5-Amino-1-(5-Phospho-D-Ribosyl)Imidazole:Carbon-Dioxide Ligase (Adp-Forming) | ATP + H2CO3 + AIR => 5-phosphoribosyl-5-carboxyaminoimidazole + ADP + Phosphate + 2 H+ | cytosol | 6.3.4.18 | gvg:HMPREF0421_20882 | -
rxn30710_c: IMP 1,2-hydrolase (decyclizing) | FAICAR => H2O + IMP | cytosol | 2.1.2.3, 3.5.4.10 | gvh:HMPREF9231_0718 | -
rxn27686_c: ADENYLOSUCCINATE-SYNTHASE-RXN | L-Aspartate + IMP + GTP => GDP + Adenylosuccinate + Phosphate + 2 H+ | cytosol | 6.3.4.4 | gvg:HMPREF0421_20055 | -
rxn27944_c: IMP dehydrogenase | H2O + NAD + IMP <=> NADH + H+ + XMP | cytosol | 1.1.1.205 | gvg:HMPREF0421_20803 or gvg:HMPREF0421_20943 | -
rxn27919_c: Gmp Synthetase | ATP + NH3 + XMP => PPi + AMP + 3 H+ + GMP | cytosol | 6.3.4.1, 6.3.5.2 | gvh:HMPREF9231_0973 | -
rxn30908_c: 5'-AMP nucleotidase | H2O + GMP <=> Phosphate + Guanosine | cytosol | 3.1.3.5 | bih:BIP78_1623 | -
rxn15229_c: Guanosine ribohydrolase | Guanosine + H2O <=> Guanine + beta-D-Ribofuranose | cytosol | 3.2.2.1 | gvg:HMPREF0421_21146 or gvh:HMPREF9231_1032 | -
rxn32386_c: Diphosphate 5-Phospho-Alpha-D-Ribosyltransferase | Guanine + PRPP => GMP + PPi + H+ | cytosol | 2.4.2.22, 2.4.2.7, 2.4.2.8 | gvg:HMPREF0421_20854 or gvg:HMPREF0421_20441 or gvh:HMPREF9231_0433 or syf:Synpcc7942_2454 | -
rxn32176_c: Guanylate Kinase | ATP + H+ + GMP <=> ADP + GDP | cytosol | 2.7.4.8 | gvg:HMPREF0421_20760 | -
rxn37600_c: Inosinase | Inosine + H2O <=> HYXN + beta-D-Ribofuranose | cytosol | 3.2.2.1, 3.2.2.2 | gvg:HMPREF0421_21146 or gvh:HMPREF9231_1032 | -
rxn32969_c: Hypoxanthine Phosphoribosyltransferase | PRPP + HYXN => PPi + H+ + IMP | cytosol | 2.4.2.8 | gvg:HMPREF0421_20441 | -
rxn30907_c: 5'-AMP nucleotidase | H2O + IMP <=> Phosphate + Inosine | cytosol | 3.1.3.5, 3.1.3.99 | bih:BIP78_1623 | -
rxn37586_c: N-Ribosyladenine Ribohydrolase | Adenosine + H2O <=> Adenine + beta-D-Ribofuranose | cytosol | 3.2.2.1, 3.2.2.7 | gvg:HMPREF0421_21146 or gvh:HMPREF9231_1032 | -
rxn38024_c: ADENPRIBOSYLTRAN-RXN | Adenine + PRPP => PPi + AMP + H+ | cytosol | 2.4.2.7, 2.4.2.8 | gvg:HMPREF0421_20854 or gvg:HMPREF0421_20441 or syf:Synpcc7942_2454 | -
rxn15018_c: Amp Phosphoribohydrolase | H2O + AMP <=> alpha-D-Ribose 5-phosphate + Adenine | cytosol | 3.2.2.4 | prag:EKN56_03970 | -
rxn38134_c: GMP synthase | H2O + ATP + L-Glutamine + XMP => PPi + AMP + L-Glutamate + 3 H+ + GMP | cytosol | 6.3.5.2 | gvh:HMPREF9231_0973 | -
rxn33762_c: Xanthosine 5'-Phosphate Phosphohydrolase | H2O + XMP => Phosphate + Xanthosine | cytosol | 3.1.3.5 | bih:BIP78_1623 | -
rxn32246_c: RXN0-363 | Xanthosine + H2O <=> D-Ribose + XAN | cytosol | 3.2.2.1, 3.2.2.8 | gvg:HMPREF0421_21146 or gvh:HMPREF9231_1032 | -
rxn33365_c: Xmp:Pyrophosphate Phosphoribosyltransferase | PRPP + XAN => XMP + PPi + H+ | cytosol | 2.4.2.22, 2.4.2.8 | gvg:HMPREF0421_20441 or gvh:HMPREF9231_0433 | -
rxn35429_c: Adenylate Cyclase, Nucleus | ATP => cAMP + PPi + H+ | cytosol | 4.6.1.1 | arp:NIES39_A07050 or aba:Acid345_2395 or ter:Tery_3412 or teh:GKE56_07695 | -
rxn35443_c: Guanylate Cyclase, Nucleus | GTP => cGMP + PPi + H+ | cytosol | 4.6.1.1, 4.6.1.2 | arp:NIES39_A07050 or aba:Acid345_2395 or ter:Tery_3412 or teh:GKE56_07695 | -
rxn38266_c: AMP polynucleotidylexotransferase | PPi => ATP | cytosol | 2.7.7.19, 2.7.7.48, 2.7.7.6 | gvh:HMPREF9231_0330 or gvg:HMPREF0421_21208 or gvg:HMPREF0421_21258 or gvh:HMPREF9231_0803 | -
rxn05846_c: Gtp:Rna Guanylyltransferase (Dna-Directed) | PPi => GTP | cytosol | 2.7.7.48, 2.7.7.6 | gvh:HMPREF9231_0330 or gvg:HMPREF0421_21208 or gvg:HMPREF0421_21258 or gvh:HMPREF9231_0803 | -
rxn05816_c: Deoxyadenosine 5'-Triphosphate:Dna Deoxynucleotidyltransferase (Dna-Directed) | PPi => dATP | cytosol | 2.7.7.7 | gvh:HMPREF9231_1326 or brm:Bmur_2247 or gvg:HMPREF0421_21184 or gvg:HMPREF0421_20779 or gvh:HMPREF9231_0002 or sphd:HY78_02190 or gvg:HMPREF0421_20519 or gvh:HMPREF9231_1282 or hho:HydHO_0530 or sti:Sthe_0940 or gvh:HMPREF9231_0826 or gvg:HMPREF0421_20562 | -
rxn35439_c: dATP:pyruvate 2-O-phosphotransferase | Phosphoenolpyruvate + H+ + dADP <=> Pyruvate + dATP | cytosol | 2.7.1.40 | gvg:HMPREF0421_20976 | -
rxn35442_c: GTP:pyruvate 2-O-phosphotransferase | GDP + Phosphoenolpyruvate + H+ <=> Pyruvate + GTP | cytosol | 2.7.1.40 | gvg:HMPREF0421_20976 | -
rxn35430_c: dATP:pyruvate O2-phosphotransferase | Phosphoenolpyruvate + H+ + dGDP <=> Pyruvate + dGTP | cytosol | 2.7.1.40 | gvg:HMPREF0421_20976 | -
rxn32974_c: 2'-Deoxyguanosine 5'-triphosphate diphosphohydrolase | H2O + dGTP => dGMP + PPi + 2 H+ | cytosol | 3.6.1.-, 3.6.1.19 | gvh:HMPREF9231_1158 or cst:CLOST_0588 or hadh:FRZ61_49710 | -
rxn32378_c: 2'-Deoxyguanosine 5'-monophosphate phosphohydrolase | H2O + dGMP => Deoxyguanosine + Phosphate | cytosol | 3.1.3.5 | bih:BIP78_1623 | -
rxn01352_c: dGTP triphosphohydrolase | H2O + dGTP <=> Triphosphate + Deoxyguanosine + H+ | cytosol | 3.1.5.1 | gvg:HMPREF0421_20910 | -
rxn32939_c: Dgmp Phosphotransferase | ATP + H+ + dGMP <=> ADP + dGDP | cytosol | 2.7.4.12, 2.7.4.8 | gvg:HMPREF0421_20760 | -
rxn30429_c: 2'-Deoxyguanosine 5'-diphosphate:oxidized-thioredoxin | GDP + trdrd <=> dGDP + H2O + trdox | cytosol | 1.17.4.1 | gva:HMPREF0424_0176 or mev:Metev_0772 or gvg:HMPREF0421_21332 | -
rxn30428_c: 2'-Deoxyadenosine 5'-diphosphate:oxidized-thioredoxin | ADP + trdrd <=> dADP + H2O + trdox | cytosol | 1.17.4.1 | gva:HMPREF0424_0176 or mev:Metev_0772 or gvg:HMPREF0421_21332 | -
rxn32473_c: Atp:Damp Phosphotransferase | ATP + H+ + dAMP <=> ADP + dADP | cytosol | 2.7.4.11, 2.7.4.3 | gvg:HMPREF0421_21262 | -
rxn05817_c: Deoxyguanosine 5'-Triphosphate:Dna Deoxynucleotidyltransferase (Dna-Directed) | PPi => dGTP | cytosol | 2.7.7.7 | gvh:HMPREF9231_1326 or brm:Bmur_2247 or gvg:HMPREF0421_21184 or gvg:HMPREF0421_20779 or gvh:HMPREF9231_0002 or sphd:HY78_02190 or gvg:HMPREF0421_20519 or gvh:HMPREF9231_1282 or hho:HydHO_0530 or sti:Sthe_0940 or gvh:HMPREF9231_0826 or gvg:HMPREF0421_20562 | -
rxn33490_c: Sulfate Adenylyltransferase | APS + PPi => ATP + Sulfate | cytosol | 2.7.7.4 | azt:TSH58p_03810 or rpe:RPE_1761 or gak:X907_0578 or abq:ABAZ39_06030 | -
rxn27688_c: Adenylylsulfate Kinase | ATP + APS <=> 3-phosphoadenylylsulfate + ADP + H+ | cytosol | 2.7.1.25 | azt:TSH58p_03810 or rpe:RPE_1761 or gak:X907_0578 or abq:ABAZ39_06030 | -
rxn02518_c: 2'-Deoxyinosine-5'-triphosphate pyrophosphohydrolase | dITP + H2O => dIMP + PPi + 2 H+ | cytosol | 3.6.1.-, 3.6.1.19 | gvh:HMPREF9231_1158 or cst:CLOST_0588 or hadh:FRZ61_49710 | -
rxn33568_c: GTP diphosphohydrolase (diphosphate-forming) | H2O + GTP => PPi + 2 H+ + GMP | cytosol | 3.6.1.19, 3.6.1.8 | gvh:HMPREF9231_1158 or cst:CLOST_0588 or hadh:FRZ61_49710 | -
rxn32148_c: Inosine 5'-triphosphate pyrophosphohydrolase | ITP + H2O => PPi + 2 H+ + IMP | cytosol | 3.6.1.-, 3.6.1.19, 3.6.1.8 | gvh:HMPREF9231_1158 or cst:CLOST_0588 or hadh:FRZ61_49710 | -
rxn33193_c: Gtp Diphosphokinase | ATP + GTP <=> Guanosine 5'-triphosphate,3'-diphosphate + AMP + 2 H+ | cytosol | 2.7.6.5 | gvh:HMPREF9231_0928 or gvh:HMPREF9231_0300 | -
rxn33412_c: Guanosine-5'-Triphosphate,3'-Diphosphate Pyrophosphatase | H2O + Guanosine 5'-triphosphate,3'-diphosphate => Phosphate + H+ + Guanosine 3',5'-bis(diphosphate) | cytosol | 3.6.1.11, 3.6.1.40 | gvg:HMPREF0421_20721 | -
rxn33062_c: Guanosine-3',5'-bis(diphosphate) 3'-pyrophosphohydrolase | Guanosine 3',5'-bis(diphosphate) + H2O => PPi + GDP | cytosol | 3.1.7.2 | gvh:HMPREF9231_0928 | -
rxn38233_c: 3.6.4.9-RXN | H2O + ATP => ADP + Phosphate + H+ | cytosol | 3.6.1.15, 3.6.1.3, 3.6.1.5 | ntd:EGO55_16250 or cben:EG339_12470 or cki:Calkr_2296 | -
rxn02020_c: P1,P4-Bis(5'-nucleosyl)-tetraphosphate nucleotidohydrolase | XppppX + H2O => H+ + XMP + XTP | cytosol | 3.6.1.17 | pas:Pars_2202 | -
rxn01962_c: XTP pyrophosphohydrolase | XTP + H2O => PPi + 2 H+ + XMP | cytosol | 3.6.1.-, 3.6.1.19, 3.6.1.66 | gvh:HMPREF9231_1158 or cst:CLOST_0588 or hadh:FRZ61_49710 | -
rxn32324_c: Bis(5'-Nucleosyl)-Tetraphosphatase (Asymmetrical) | GppppG + H2O => GTP + H+ + GMP | cytosol | 3.6.1.17 | pas:Pars_2202 | -
rxn37546_c: Phosphoribosylaminoimidazole-Succinocarboxamide Synthetase | 5'-Phosphoribosyl-4-carboxy-5-aminoimidazole + ATP + L-Aspartate => SAICAR + ADP + Phosphate + 2 H+ | cytosol | 6.3.2.6 | gvh:HMPREF9231_0695 | -
rxn05115_c: 5-carboxyamino-1-(5-phospho-D-ribosyl)imidazole carboxymutase | 5'-Phosphoribosyl-4-carboxy-5-aminoimidazole => H+ + 5-phosphoribosyl-5-carboxyaminoimidazole | cytosol | 5.4.99.18 | gvg:HMPREF0421_20883 | -
rxn28100_c: Glutamine Ribosylpyrophosphate 5-Phosphate Amidotransferase | H2O + L-Glutamine + PRPP => PPi + L-Glutamate + H+ + 5-Phosphoribosylamine | cytosol | 2.4.2.14 | gvg:HMPREF0421_20875 | -
rxn27916_c: Phosphoribosylglycinamide Synthetase | Glycine + 5-Phosphoribosylamine + ATP => GAR + ADP + Phosphate + H+ | cytosol | 6.3.4.13 | gvg:HMPREF0421_20877 | -
rxn31973_c: 5'-Nucleotidase | H2O + AMP => Phosphate + Adenosine | cytosol | 3.1.3.5 | bih:BIP78_1623 | -
rxn33474_c: 2'-Deoxyadenosine 5'-monophosphate phosphohydrolase | dAMP + H2O => Deoxyadenosine + Phosphate | cytosol | 3.1.3.5 | bih:BIP78_1623 | -
rxn27685_c: Adenylokinase | ATP + AMP + H+ <=> 2 ADP | cytosol | 2.7.4.3 | gvg:HMPREF0421_21262 | -
rxn35431_c: APS:ATP adenylyltransferase | ATP + APS => Sulfate + H+ + AppppA | cytosol | 2.7.7.53 | pyn:PNA2_1521 | -
rxn00133_c: P1,P4-Bis(5'-Adenosyl)-Tetraphosphate Adenylohydrolase | AppppA + H2O <=> ATP + AMP + H+ | cytosol | 3.6.1.17, 3.6.1.61 | pas:Pars_2202 | -
rxn35428_c: ADP:ATP adenylyltransferase | ATP + ADP => Phosphate + H+ + AppppA | cytosol | 2.7.7.53 | pyn:PNA2_1521 | -